S7_minglc_871_04-11-2021 (andreas-wagner-uzh/community-assembly-2022): Alanine, aspartate and glutamate metabolism
Organism: an organism or community that the file does not name
7 reactions.
The model file names no subsystems; reactions are grouped by the subsystem or pathway that their identifiers have in BiGG, VMH, KEGG or MetaCyc, so a group may be only a fragment of its pathway.

- H2O + 2-Oxoglutaramate → NH3 + 2-Oxoglutarate in the cytosol. 2-Oxoglutaramate amidohydrolase, no gene assigned.
- NADH + 2-Oxoglutarate + L-Glutamine + H+ → NAD + 2 L-Glutamate in the cytosol. L-glutamate:NAD+ oxidoreductase (transaminating), no gene assigned.
- NADH + NH3 + Pyruvate + H+ → H2O + NAD + L-Alanine in the cytosol. L-Alanine:NAD+ oxidoreductase (deaminating), no gene assigned.
- 2 H2O + NADP + 1pyr5c → NADPH + L-Glutamate + H+ in the cytosol. L-1-Pyrroline-5-carboxylate:NAD+ oxidoreductase, no gene assigned.
- H2O + O2 + D-Aspartate → NH3 + H2O2 + Oxaloacetate in the cytosol. D-Aspartate:oxygen oxidoreductase (deaminating), no gene assigned.
- L-Aspartate → NH3 + fum in the cytosol. L-Aspartate ammonia-lyase, no gene assigned.
- ATP + NH3 + L-Aspartate → PPi + AMP + L-Asparagine in the cytosol. L-Aspartate:ammonia ligase (AMP-forming), no gene assigned.